model_modified (SysBioChalmers/EnzymeConstrained_humanModels): Metabolism of other amino acids
Organism: Homo sapiens
14 reactions and 17 genes.

1. HMR_7128, EC 2.7.7.4
   ATP + H+ + selenate => adenylylselenate + PPi  (cytosol)
   Genes: PAPSS1

2. HMR_7129, EC 2.7.1.25
   adenylylselenate + ATP => 3-phosphoadenylylselenate + ADP + H+  (cytosol)
   Genes: PAPSS1

3. HMR_7130
   3-phosphoadenylylselenate + NADPH => H+ + NADP+ + PAP + selenite  (cytosol)

4. HMR_7131, EC 1.8.1.9
   4 H+ + 3 NADPH + selenite <=> 3 H2O + 3 NADP+ + selenide  (cytosol)
   Genes: TXNRD2 or TXNRD3 or TXNRD1

5. HMR_7133, EC 4.4.1.16
   alanine + H+ + pyridoxal-phosphate + selenide <=> pyridoxine-phosphate + selenocysteine  (cytosol)
   Genes: SCLY

6. HMR_7134, EC 4.4.1.1
   H2O + selenocystathionine <=> 2-oxobutyrate + H+ + NH3 + selenocysteine  (cytosol)
   Genes: CTH

7. HMR_7137, EC 4.4.1.1
   H2O + selenomethionine <=> 2-oxobutyrate + H+ + methaneselenol + NH3  (cytosol)
   Genes: CTH

8. HMR_7140, EC 2.1.1.9
   H+ + SAH + se-methyl-L-selenocysteine <=> SAM + selenocysteine  (cytosol)

9. HMR_7135, EC 4.2.1.22
   H2O + selenocystathionine => selenohomocysteine + serine  (cytosol)
   Genes: CBS

10. HMR_7136, EC 3.3.1.1
   H2O + se-adenosyl-L-selenohomocysteine <=> adenosine + selenohomocysteine  (cytosol)
   Genes: AHCY or AHCYL2 or AHCYL1

11. HMR_7138, EC 1.14.13.8
   H+ + NADPH + O2 + selenomethionine => H2O + NADP+ + selenomethionine-se-oxide  (cytosol)
   Genes: FMO4
   Evidence: PMID 17173378, 15037206

12. HMR_7139, EC 2.5.1.6
   ATP + H2O + selenomethionine <=> Pi + PPi + se-adenosylselenomethionine  (cytosol)
   Genes: MAT2B or MAT2A

13. HMR_7141, EC 4.4.1.16
   H2O + se-methyl-L-selenocysteine => H+ + methaneselenol + NH3 + pyruvate  (cytosol)
   Genes: SCLY

14. HMR_8640, EC 2.1.1.37
   DNA + se-adenosylselenomethionine => DNA-5-methylcytosine + H+ + se-adenosyl-L-selenohomocysteine  (nucleus)
   Genes: (DNMT3B and DNMT1) or TRDMT1 or DNMT3A